thiazole component of thiamine diphosphate biosynthesis I in an organism or community that the file does not name
Subsystem of GCA_036503815.1 (dienerlab/2026_strain_course), a genome-scale metabolic model of an organism or community that the file does not name. It holds 6 reactions and 8 genes.

reaction | equation | compartment | EC | gene rule | PMID
rxn03909_c0: 1-Deoxy-D-xylulose-5-phosphate pyruvate-lyase (carboxylating) | H+ + Pyruvate + Glyceraldehyde3-phosphate → CO2 + 1-deoxy-D-xylulose5-phosphate | cytosol | 2.2.1.7 | AP027764_1_3392 | -
rxn27289_c0: thiazole synthase | 1-deoxy-D-xylulose5-phosphate + C-terminal Gly-NH-CH(2)-C(O)SH residue + Iminoglycine → 2 H2O + (2R,5Z)-4-methyl-5-[2-(phosphonatooxy)ethylidene]-2,5-dihydro-1,3-thiazole-2-carboxylate + C-terminal Gly-Gly residue | cytosol | 2.8.1.10 | AP027764_1_4271 | -
rxn25839_c0: ATP:[ThiS] adenylyltransferase | ATP + C-terminal Gly-Gly residue → PPi + Adenylated-ThiS-Proteins | cytosol | 2.7.7.73 | AP027764_1_3000 or AP027764_1_4269 | -
rxn25838_c0: RXN-9788 | 2 Reducedferredoxin + a ThiI persulfide + Adenylated-ThiS-Proteins → AMP + 2 Oxidizedferredoxin + a [ThiI sulfur-carrier protein]-L-cysteine + C-terminal Gly-NH-CH(2)-C(O)SH residue | cytosol | 2.8.1.7 | AP027764_1_1280 or AP027764_1_2195 or AP027764_1_977 | -
rxn25837_c0: RXN-9787 | L-Cysteine + a [ThiI sulfur-carrier protein]-L-cysteine → L-Alanine + a ThiI persulfide | cytosol | 2.8.1.7 | AP027764_1_1280 or AP027764_1_2195 or AP027764_1_977 | -
rxn90017_c0: 2-iminoacetate synthase | NADPH + S-Adenosyl-L-methionine + L-Tyrosine → H+ + NADP + L-Methionine + 5'-Deoxyadenosine + p-Cresol + Iminoglycine | cytosol | 4.1.99.19 | AP027764_1_4272 | -

Genes: AP027764_1_3392, AP027764_1_1280, AP027764_1_2195, AP027764_1_977, AP027764_1_3000, AP027764_1_4269, AP027764_1_4271, AP027764_1_4272